adenine salvage in an organism or community that the file does not name
Subsystem of GCA_029023785.1 (dienerlab/2026_strain_course), a genome-scale metabolic model of an organism or community that the file does not name. It holds 10 reactions and 4 genes.

- H2O + H+ + Adenine -> NH3 + HYXN in the cytosol. Adenine aminohydrolase (EC 3.5.4.2), encoded by CP118955_1_2140. KEGG R01244; MetaNetX MNXR95443.
- PRPP + HYXN -> PPi + H+ + IMP in the cytosol. IMP:diphosphate phospho-D-ribosyltransferase (EC 2.4.2.8), encoded by CP118955_1_2219. KEGG R01132; MetaNetX MNXR100752.
- PRPP + Adenine -> PPi + H+ + AMP in the cytosol. AMP:diphosphate phospho-D-ribosyltransferase (EC 2.4.2.7), encoded by CP118955_1_1345 or CP118955_1_2219. KEGG R00190; MetaNetX MNXR95482.
- PRPP + Guanine -> PPi + H+ + GMP in the cytosol. GMP:diphosphate 5-phospho-alpha-D-ribosyltransferase (EC 2.4.2.7), encoded by CP118955_1_1345 or CP118955_1_2219. KEGG R01229; MetaNetX MNXR100409.
- PRPP + XAN -> PPi + H+ + XMP in the cytosol. XMP:pyrophosphate phosphoribosyltransferase (EC 2.4.2.22), encoded by CP118955_1_1460 or CP118955_1_2219. KEGG R02142; MetaNetX MNXR105243.
- PRPP + 5-Amino-4-imidazolecarboxyamide -> PPi + H+ + AICAR in the cytosol. 1-(5'-Phosphoribosyl)-5-amino-4-imidazolecarboxamide:pyrophosphate phosphoribosyltransferase (EC 2.4.2.7), encoded by CP118955_1_1345. KEGG R04378; MetaNetX MNXR95483.
- PPi + H+ + AICAR <-> PRPP + C04051 in the cytosol. adenine phosphoribosyltransferase (EC 2.4.2.7), encoded by CP118955_1_1345. KEGG R04378; MetaNetX MNXR95483.
- PRPP + Mercaptopurine <-> PPi + 6-Thioinosine 5'-monophosphate in the cytosol. 6-thioinosine 5'-monophosphate:diphosphate phospho-D-ribosyltransferase (EC 2.4.2.8), encoded by CP118955_1_2219. KEGG R08237; MetaNetX MNXR95099.
- PRPP + 6-Methylmercaptopurine -> PPi + 6-Methylthioinosine-5'-monophosphate in the cytosol. 6-methylthiopurine 5'-monophosphate ribonucleotide:diphosphate phospho-D-ribosyltransferase (EC 2.4.2.8), encoded by CP118955_1_2219. KEGG R08238; MetaNetX MNXR111796.
- PRPP + Thioguanine <-> PPi + 6-Thioguanosine monophosphate in the cytosol. 6-thioguanosine monophosphate:diphosphate phospho-D-ribosyltransferase (EC 2.4.2.8), encoded by CP118955_1_2219. KEGG R08245; MetaNetX MNXR104799.

Genes: CP118955_1_1345, CP118955_1_2219, CP118955_1_2140, CP118955_1_1460